GECKO model of The Consensus Genome-Scale Metabolic Model of Yeast (SchubertP/DeleteriousGenes): Ascorbate and aldarate metabolism
Organism: Saccharomyces cerevisiae S288C
3 reactions and 1 gene.

1. D-Glucuronolactone:NAD+ oxidoreductase, EC 1.2.1.3
   2 H2O + NAD + D-Glucuronolactone + 1.87616 Fatty aldehyde dehydrogenase HFD1 -> 3 H+ + NADH + D-Glucarate  (cytoplasm)
   Genes: HFD1 [YMR110C]

2. 4-Trimethylammoniobutanal:NAD+ 1-oxidoreductase; 4-Trimethylammoniobutanal:NAD+ oxidoreductase, EC 1.2.1.3
   H2O + NAD + 4-Trimethylammoniobutanal + 3.01058 Fatty aldehyde dehydrogenase HFD1 -> 2 H+ + NADH + 4-Trimethylammoniobutanoate  (cytoplasm)
   Genes: HFD1 [YMR110C]

3. 4-Trimethylammoniobutanal:NAD+ 1-oxidoreductase; 4-Trimethylammoniobutanal:NAD+ oxidoreductase (rev), EC 1.2.1.3
   2 H+ + NADH + 4-Trimethylammoniobutanoate + 3.01058 Fatty aldehyde dehydrogenase HFD1 -> H2O + NAD + 4-Trimethylammoniobutanal  (cytoplasm)
   Genes: HFD1 [YMR110C]